PlantCoreMetabolism v1.3.0 (cropsinsilico/ODE_FBA_Photosynthesis2021): xanthophyllcycle
Organism: an organism or community that the file does not name
4 reactions and 9 genes.

1. RXN-7978:NIL (RXN_7978_p), EC 1.14.13.90
   2 H+ + 2 Reduced_ferredoxins + OXYGEN-MOLECULE + CPD1F-130 => H2O + 2 Oxidized_ferredoxins + CPD1F-131  (plastid)
   Genes: Glyma.11G055700 or Glyma.17G174500 or Glyma.09G000600 or Glyma.02G289400 or Glyma.14G025600 or Glyma.01G186200

2. RXN-7979:NIL (RXN_7979_p), EC 1.14.13.90
   2 H+ + 2 Reduced_ferredoxins + OXYGEN-MOLECULE + CPD1F-131 => CPD1F-133 + H2O + 2 Oxidized_ferredoxins  (plastid)
   Genes: Glyma.01G186200 or Glyma.09G000600 or Glyma.14G025600 or Glyma.02G289400 or Glyma.11G055700 or Glyma.17G174500

3. RXN-7984:NIL (RXN_7984_p), EC 1.10.99.3
   L-Ascorbate + CPD1F-133 => L-DEHYDRO-ASCORBATE + CPD1F-131 + H2O  (plastid)
   Genes: Glyma.19G251000 or Glyma.08G142900 or Glyma.03G253500

4. RXN-7985:NIL (RXN_7985_p), EC 1.10.99.3
   CPD1F-131 + L-Ascorbate => L-DEHYDRO-ASCORBATE + H2O + CPD1F-130  (plastid)
   Genes: Glyma.08G142900 or Glyma.19G251000 or Glyma.03G253500